One subsystem of Soybean_GSMM (LucianaMartins26/DielModels), a genome-scale metabolic model of an organism or community that the file does not name: 4 reactions and 2 genes.
The model file names no subsystems; reactions are grouped by the subsystem or pathway that their identifiers have in BiGG, VMH, KEGG or MetaCyc, so a group may be only a fragment of its pathway.

1. lanosterol 14-hydroxylase
   lanosterol + NADPH + oxygen + H+ → 14-hydroxylanosterol + NADP+ + H2O  (cytosol)

2. 14-hydroxylanosterol 14-dehydrogenase
   14-hydroxylanosterol + NADPH + oxygen + H+ → 14-oxolanosterol + NADP+ + 2 H2O  (cytosol)

3. 14-oxolanosterol deformylase
   14-oxolanosterol + NADPH + oxygen → 14-demethyllanosterol + Formate + NADP+ + H2O  (cytosol)

4. lanosterol D24-reductase
   lathosterol + NADP+ → 5α-cholesta-7,24-dien-3β-ol + NADPH + H+  (cytosol)
   Genes: GN7V-64117 or GN7V-63704

Subsystem: cholesterol biosynthesis I